Folate metabolism in Mobiluncus curtisii ATCC 43063
Subsystem of AGORA2 Mobiluncus curtisii ATCC 43063, a genome-scale metabolic model of Mobiluncus curtisii ATCC 43063, version 2.01. It holds 25 reactions and 17 genes.
Reactions are grouped by the subsystem they have in other AGORA2 strains.

- Dihydroneopterin → 2-Amino-4-hydroxy-6-hydroxymethyl-7,8-dihydropteridine + glycolaldehyde in the cytoplasm. dihydroneopterin aldolase (EC 4.1.2.25), encoded by 548479.6.353_7.peg.
- 2-Amino-4-hydroxy-6-hydroxymethyl-7,8-dihydropteridine + 4-Aminobenzoate → Dihydropteroate + H2O in the cytoplasm. dihydropteroate synthase (EC 2.5.1.15), encoded by g.2215.peg.1430.
- ATP + Dihydropteroate + L-glutamate → ADP + 7,8-Dihydrofolate + H+ + phosphate in the cytoplasm. dihydrofolate synthase (EC 6.3.2.12), encoded by 548479.6.180_11_19.peg.
- 7,8-Dihydrofolate + NADP+ ⇌ Folate + NADPH in the cytoplasm. dihydrofolate reductase (EC 1.5.1.3), encoded by g.2215.peg.501.
- 7,8-Dihydrofolate + H+ + NADPH ⇌ NADP+ + 5,6,7,8-Tetrahydrofolate in the cytoplasm. Dihydrofolate Reductase (EC 1.5.1.3), encoded by 548479.6.15_12.peg.
- ATP + 4 L-glutamate + 5,6,7,8-Tetrahydrofolate → pentaglutamyl folate (THF) + ADP + 3 H2O + H+ + phosphate in the cytoplasm. Folylpolyglutamate Synthetase (EC 6.3.2.17), encoded by 548479.6.peg.180.
- ATP + L-glutamate + 5,6,7,8-Tetrahydrofolate → ADP + H+ + phosphate + Tetrahydrofolyl-[Glu](2) in the cytoplasm. TetrahydrofolateL-glutamate gamma-ligase (ADP-forming) (EC 6.3.2.17), encoded by 548479.6.180_11_19.peg.
- 5-Formiminotetrahydrofolate + L-glutamate ⇌ N-Formimidoyl-L-glutamate + H+ + 5,6,7,8-Tetrahydrofolate in the cytoplasm. Glutamate formiminotransferase (EC 2.1.2.5) @ Glutamate formyltransferase, encoded by g.2215.peg.16.
- Glycine + NAD+ + 5,6,7,8-Tetrahydrofolate → CO2 + 5,10-Methylenetetrahydrofolate + NADH + Ammonium in the cytoplasm. Glycine Cleavage System (EC 2.1.2.10), encoded by g.2215.peg.404.
- 5-Methyltetrahydrofolate + NADP+ ⇌ 2 H+ + 5,10-Methylenetetrahydrofolate + NADPH in the cytoplasm. methylenetetrahydrofolate reductase NADPH2 (EC 1.5.1.20), encoded by g.2215.peg.1547.
- 5,10-Methylenetetrahydrofolate + NADP+ ⇌ 5,10-Methenyltetrahydrofolate + NADPH in the cytoplasm. Methylenetetrahydrofolate Dehydrogenase (NADP) (EC 1.5.1.5), encoded by g.2215.peg.753 and g.2215.peg.753.
- 5-formyltetrahydrofolate(2-) + H+ ⇌ H2O + 5,10-Methenyltetrahydrofolate in the cytoplasm. aminomethyltransferase, encoded by g.2215.peg.404.
- H2O + 5,10-Methenyltetrahydrofolate ⇌ 10-Formyltetrahydrofolate + H+ in the cytoplasm. Methenyltetrahydrofolate Cyclohydrolase (EC 3.5.4.9), encoded by g.2215.peg.753 and g.2215.peg.753.
- 10-Formyltetrahydrofolate + ATP + 4 L-glutamate → 10-formyltetrahydrofolate-[Glu](5) + ADP + 3 H2O + H+ + phosphate in the cytoplasm. Folylpolyglutamate Synthetase (10Fthf) (EC 6.3.2.17), encoded by g.2215.peg.695 and g.2215.peg.695.
- 10-Formyltetrahydrofolate + H2O → Formate + H+ + 5,6,7,8-Tetrahydrofolate in the cytoplasm. formyltetrahydrofolate deformylase (EC 3.5.1.10), encoded by g.2215.peg.635.
- 2-Amino-4-hydroxy-6-hydroxymethyl-7,8-dihydropteridine + ATP → 2-Amino-4-hydroxy-6-hydroxymethyl-7,8-dihydropteridine diphosphate + AMP + H+ in the cytoplasm. 2-amino-4-hydroxy-6-hydroxymethyldihydropteridine diphosphokinase (EC 2.7.6.3), encoded by 548479.6.353_7.peg.
- 2-Amino-4-hydroxy-6-hydroxymethyl-7,8-dihydropteridine diphosphate + 4-Aminobenzoate → Dihydropteroate + Diphosphate in the cytoplasm. dihydropteroate synthase (EC 2.5.1.15), encoded by 548479.6.354.peg.
- Dihydroneopterin → 6-hydroxymethyl dihydropterin + glycolaldehyde in the cytoplasm. dihydroneopterin aldolase (EC 4.1.2.25), encoded by 548479.6.peg.353.
- 6-hydroxymethyl dihydropterin + ATP → 6-hydroxymethyl-dihydropterin pyrophosphate + AMP + H+ in the cytoplasm. 6-hydroxymethyl-dihydropterin pyrophosphokinase (EC 2.7.6.3), encoded by 548479.6.peg.353.
- 4-Aminobenzoate + 6-hydroxymethyl-dihydropterin pyrophosphate → Dihydropteroate + Diphosphate in the cytoplasm. dihydropteroate synthase (EC 2.5.1.15), encoded by 548479.6.peg.354.
- 5-formyltetrahydrofolate(2-) + ATP → ADP + 5,10-Methenyltetrahydrofolate + phosphate in the cytoplasm. 5-Formethyltetrahydrofolate Cyclo-Ligase (EC 6.3.3.2), encoded by g.2215.peg.1222.
- GTP + H2O → Formamidopyrimidine nucleoside triphosphate in the cytoplasm. GTP 7, 8-8, 9-Dihydrolase (EC 3.5.4.16), encoded by g.2215.peg.1087.
- Formamidopyrimidine nucleoside triphosphate + H2O → 2,5-Diaminopyrimidine nucleoside triphosphate + Formate + H+ in the cytoplasm. Formamidopyrimidine Nucleoside Triphosphate 7, 8-8, 9-Dihydrolase (EC 3.5.4.16), encoded by g.2215.peg.1087.
- 2,5-Diaminopyrimidine nucleoside triphosphate → 2,5-Diamino-6-(5-triphosphoryl-3,4-trihydroxy-2-oxopentyl)- amino-4-oxopyrimidine in the cytoplasm. GTP 7, 8-8, 9-Dihydrolase (EC 3.5.4.16), encoded by g.2215.peg.1087.
- 7,8-dihydroneopterin 3-triphosphate(4-) + H2O → 2,5-Diamino-6-(5-triphosphoryl-3,4-trihydroxy-2-oxopentyl)- amino-4-oxopyrimidine in the cytoplasm. 2-Amino-4-Hydroxy-6- (Erythro-1, 2, 3-Trihydroxypropyl) Dihydropteridine Triphosphate 7, 8-8, 9-Dihydrolase (EC 3.5.4.16), encoded by g.2215.peg.1087.